One subsystem of BiGGr 562_28696, a genome-scale metabolic model of Escherichia coli (genome 562.28696): 54 reactions and 37 genes.
The model file names no subsystems; reactions are grouped by the subsystem or pathway that their identifiers have in BiGG, VMH, KEGG or MetaCyc, so a group may be only a fragment of its pathway.

1. phosphoglucosamine mutase, EC 5.4.2.10
   alpha-D-glucosamine 1-phosphate(1-) <=> alpha-D-glucosamine 6-phosphate(1-)  (cytosol)
   Genes: KGIMLKEO_02199

2. glutamate racemase, EC 5.1.1.3
   D-glutamate(1-) <=> L-glutamate(1-)  (cytosol)
   Genes: KGIMLKEO_03102
   Rhea 12813

3. glucosamine-1-phosphate N-acetyltransferase, EC 2.3.1.157, 2.3.1.4
   acetyl-CoA(4-) + alpha-D-glucosamine 1-phosphate(1-) => N-acetyl-alpha-D-glucosamine 1-phosphate(2-) + coenzyme A(4-) + hydron  (cytosol)
   Genes: KGIMLKEO_02819
   Rhea 13725

4. UDP-N-acetylglucosamine diphosphorylase, EC 2.7.7.23
   N-acetyl-alpha-D-glucosamine 1-phosphate(2-) + hydron + UTP(4-) => diphosphate(3-) + UDP-N-acetyl-alpha-D-glucosamine(2-)  (cytosol)
   Genes: KGIMLKEO_02819
   Rhea 13509

5. UDP-N-acetylglucosamine 2-epimerase, EC 5.1.3.14
   UDP-N-acetyl-alpha-D-glucosamine(2-) <=> UDP-N-acetyl-alpha-D-mannosamine(2-)  (cytosol)
   Genes: KGIMLKEO_02871
   Rhea 17213

6. UDP-N-acetyl-D-mannosamine oxidoreductase, EC 1.1.1.336
   water + 2 NAD(1-) + UDP-N-acetyl-alpha-D-mannosamine(2-) => 3 hydron + 2 NADH(2-) + UDP-N-acetyl-alpha-D-mannosaminouronate(3-)  (cytosol)
   Genes: KGIMLKEO_02872
   Rhea 25780

7. GDP-4-oxo-L-fucose reductase, EC 1.1.1.271
   GDP-4-dehydro-6-deoxy-alpha-D-mannose(2-) + hydron + NADPH(4-) => GDP-beta-L-fucose(2-) + NADP(3-)  (cytosol)
   Genes: KGIMLKEO_05005
   Rhea 18885

8. glucose-1-phosphate thymidylyltransferase, EC 2.7.7.24
   dTTP(4-) + D-glucopyranose 1-phosphate(2-) + hydron => dTDP-alpha-D-glucose(2-) + diphosphate(3-)  (cytosol)
   Genes: KGIMLKEO_02874

9. dTDPglucose 4,6-dehydratase, EC 4.2.1.46
   dTDP-alpha-D-glucose(2-) => dTDP-4-dehydro-6-deoxy-alpha-D-glucose(2-) + water  (cytosol)
   Genes: KGIMLKEO_02873
   Rhea 17221

10. dTDP-4-dehydrorhamnose 3,5-epimerase, EC 5.1.3.13
   dTDP-4-dehydro-6-deoxy-alpha-D-glucose(2-) => dTDP-4-dehydro-beta-L-rhamnose(2-)  (cytosol)
   Genes: GAP
   Rhea 16969

11. dTDP-4-dehydrorhamnose reductase, EC 1.1.1.133
   dTDP-4-dehydro-beta-L-rhamnose(2-) + hydron + NADPH(4-) => dTDP-6-deoxy-beta-L-mannose(2-) + NADP(3-)  (cytosol)
   Genes: GAP
   Rhea 21796

12. UDP-N-acetylenolpyruvoylglucosamine reductase, EC 1.3.1.98
   hydron + NADPH(4-) + UDP-N-acetyl-3-O-(1-carboxylatovinyl)-alpha-D-glucosamine(3-) => NADP(3-) + UDP-N-acetyl-alpha-D-muramate(3-)  (cytosol)
   Genes: KGIMLKEO_03107
   Rhea 12248

13. UDP-N-acetylmuramoyl-L-alanine synthetase, EC 6.3.2.8
   L-alanine + ATP(4-) + UDP-N-acetyl-alpha-D-muramate(3-) => ADP(3-) + hydron + hydrogenphosphate + UDP-N-acetylmuramoyl-L-alaninate(3-)  (cytosol)
   Genes: KGIMLKEO_03652

14. D-alanine-D-alanine ligase (reversible), EC 6.3.2.4
   2 D-alanine + ATP(4-) <=> ADP(3-) + D-alanyl-D-alanine zwitterion + hydron + hydrogenphosphate  (cytosol)
   Genes: KGIMLKEO_03922 or KGIMLKEO_03653
   Rhea 11224

15. UDP-N-acetylmuramoyl-L-alanyl-D-glutamyl-meso-2,6-diaminopimeloyl-D-alanyl-D-alanine synthetase, EC 6.3.2.10
   D-alanyl-D-alanine zwitterion + ATP(4-) + UDP-N-acetyl-alpha-D-muramoyl-L-alanyl-D-gamma-glutamyl-meso-2,6-diaminoheptanedioate(4-) => ADP(3-) + hydron + hydrogenphosphate + UDP-N-acetylmuramoyl-L-alanyl-gamma-D-glutamyl-meso-2,6-diaminopimeloyl-D-alanyl-D-alaninate(4-)  (cytosol)
   Genes: KGIMLKEO_03647
   Rhea 28374

16. UTP-glucose-1-phosphate uridylyltransferase (irreversible), EC 2.7.7.64, 2.7.7.9
   D-glucopyranose 1-phosphate(2-) + hydron + UTP(4-) => diphosphate(3-) + UDP-alpha-D-glucose(2-)  (cytosol)
   Genes: KGIMLKEO_04856

17. UDPglucose 6-dehydrogenase, EC 1.1.1.22
   water + 2 NAD(1-) + UDP-alpha-D-glucose(2-) => 3 hydron + 2 NADH(2-) + UDP-alpha-D-glucuronate(3-)  (cytosol)
   Genes: KGIMLKEO_05032
   Rhea 23596

18. mannose-1-phosphate guanylyltransferase (GDP), EC 2.7.7.22
   GDP(3-) + hydron + alpha-D-mannose 1-phosphate(2-) => GDP-alpha-D-mannose(2-) + hydrogenphosphate  (cytosol)
   Genes: KGIMLKEO_05008
   Rhea 12905

19. GDP-mannose mannosyl hydrolase
   GDP-alpha-D-mannose(2-) + water => GDP(3-) + hydron + D-mannopyranose  (cytosol)
   Genes: KGIMLKEO_05006
   Rhea 28102

20. GDP-mannose phyrophosphatase, EC 3.6.1.-, 3.6.1.21
   GDP-alpha-D-mannose(2-) + water => guanosine 5'-monophosphate(2-) + 2 hydron + alpha-D-mannose 1-phosphate(2-)  (cytosol)
   Genes: KGIMLKEO_01459
   Rhea 27978

21. undecaprenyl-phosphate glucose phosphotransferase
   ditrans,polycis-undecaprenyl phosphate(2-) + UDP-alpha-D-glucose(2-) <=> alpha-D-glucosyl ditrans,polycis-undecaprenyl diphosphate(2-) + uridine 5'-monophosphate(2-)  (cytosol)
   Genes: KGIMLKEO_05010
   Rhea 28126

22. phospho-N-acetylmuramoyl-pentapeptide-transferase (meso-2,6-diaminopimelate), EC 2.7.8.13
   ditrans,polycis-undecaprenyl phosphate(2-) + UDP-N-acetylmuramoyl-L-alanyl-gamma-D-glutamyl-meso-2,6-diaminopimeloyl-D-alanyl-D-alaninate(4-) => undecaprenyldiphospho-N-acetylmuramoyl-L-alanyl-D-gamma-glutamyl-meso-2,6-diaminopimeloyl-D-alanyl-D-alanine(4-) + uridine 5'-monophosphate(2-)  (cytosol)
   Genes: KGIMLKEO_03648
   Rhea 28386

23. UDP-N-acetylglucosamine-N-acetylmuramyl-(pentapeptide)pyrophosphoryl-undecaprenol N-acetylglucosamine transferase, EC 2.4.1.227
   UDP-N-acetyl-alpha-D-glucosamine(2-) + undecaprenyldiphospho-N-acetylmuramoyl-L-alanyl-D-gamma-glutamyl-meso-2,6-diaminopimeloyl-D-alanyl-D-alanine(4-) => hydron + undecaprenyldiphospho-N-acetyl-(N-acetylglucosaminyl)muramoyl-L-alanyl-D-gamma-glutamyl-meso-2,6-diaminopimeloyl-D-alanyl-D-alanine(4-) + UDP(3-)  (cytosol)
   Genes: KGIMLKEO_03651
   Rhea 31227

24. UDP-N-acetylmuramoyl-L-alanyl-D-glutamate synthetase, EC 6.3.2.9
   ATP(4-) + D-glutamate(1-) + UDP-N-acetylmuramoyl-L-alaninate(3-) => ADP(3-) + hydron + hydrogenphosphate + UDP-N-acetyl-alpha-D-muramoyl-L-alanyl-D-glutamate(4-)  (cytosol)
   Genes: KGIMLKEO_03649

25. UDP-N-acetylmuramoyl-L-alanyl-D-glutamyl-meso-2,6-diaminopimelate synthetase, EC 6.3.2.13
   meso-2,6-diaminopimelic acid dizwitterion + ATP(4-) + UDP-N-acetyl-alpha-D-muramoyl-L-alanyl-D-glutamate(4-) => ADP(3-) + hydron + hydrogenphosphate + UDP-N-acetyl-alpha-D-muramoyl-L-alanyl-D-gamma-glutamyl-meso-2,6-diaminoheptanedioate(4-)  (cytosol)
   Genes: KGIMLKEO_03646
   Rhea 23676

26. UDP-N-acetyl-D-mannosaminuronic acid transferase, EC 2.4.1.180
   UDP-N-acetyl-alpha-D-mannosaminouronate(3-) + N-acetyl-alpha-D-glucosaminyl-1-diphospho-ditrans,polycis-undecaprenol(2-) => hydron + UDP(3-) + beta-D-ManNAcA-(1->4)-alpha-D-GlcNAc-1-diphospho-ditrans,polycis-undecaprenol(3-)  (cytosol)
   Genes: KGIMLKEO_02880
   Rhea 28366

27. UDP-N-acetylglucosamine:undecaprenylphosphate N-acetylglucosamine -1-phosphate transferase
   UDP-N-acetyl-alpha-D-glucosamine(2-) + ditrans,polycis-undecaprenyl phosphate(2-) => uridine 5'-monophosphate(2-) + N-acetyl-alpha-D-glucosaminyl-1-diphospho-ditrans,polycis-undecaprenol(2-)  (cytosol)
   Genes: KGIMLKEO_02869
   Rhea 28090

28. fatty-acid-CoA ligase (hexadecanoate transport via vectoral Co-A coupling)
   ATP(4-) [cytosol] + coenzyme A(4-) [cytosol] + hydron [periplasm] + hexadecanoate [periplasm] => adenosine 5'-monophosphate(2-) [cytosol] + hydron [cytosol] + palmitoyl-CoA(4-) [cytosol] + diphosphate(3-) [cytosol]
   Genes: KGIMLKEO_00442 or KGIMLKEO_00338

29. fatty-acid-CoA thioesterase (hexadecanoate), EC 3.1.2.2, 3.1.2.22
   water + palmitoyl-CoA(4-) => coenzyme A(4-) + hydron + hexadecanoate  (cytosol)
   Genes: KGIMLKEO_03996
   Rhea 16645

30. fatty-acid-CoA ligase (octadecanoate transport via vectoral Co-A coupling)
   ATP(4-) [cytosol] + coenzyme A(4-) [cytosol] + hydron [periplasm] + octadecanoate [periplasm] => adenosine 5'-monophosphate(2-) [cytosol] + hydron [cytosol] + diphosphate(3-) [cytosol] + stearoyl-CoA(4-) [cytosol]
   Genes: KGIMLKEO_00442 or KGIMLKEO_00338

31. fatty-acid-CoA thioesterase (octadecanoate), EC 3.1.2.2
   water + stearoyl-CoA(4-) => coenzyme A(4-) + hydron + octadecanoate  (cytosol)
   Genes: KGIMLKEO_03996
   Rhea 30139

32. fatty-acid-CoA ligase (octanoate transport via vectoral Co-A coupling)
   ATP(4-) [cytosol] + coenzyme A(4-) [cytosol] + hydron [periplasm] + octanoate [periplasm] => adenosine 5'-monophosphate(2-) [cytosol] + hydron [cytosol] + octanoyl-CoA(4-) [cytosol] + diphosphate(3-) [cytosol]
   Genes: KGIMLKEO_00338 or KGIMLKEO_00442

33. fatty-acid-CoA thioesterase (octanoate)
   water + octanoyl-CoA(4-) => coenzyme A(4-) + hydron + octanoate  (cytosol)
   Genes: KGIMLKEO_03996
   Rhea 30143

34. fatty-acid-CoA ligase (hexanoate transport via vectoral Co-A coupling)
   ATP(4-) [cytosol] + coenzyme A(4-) [cytosol] + hydron [periplasm] + hexanoate [periplasm] => adenosine 5'-monophosphate(2-) [cytosol] + hydron [cytosol] + hexanoyl-CoA(4-) [cytosol] + diphosphate(3-) [cytosol]
   Genes: KGIMLKEO_00338 or KGIMLKEO_00442

35. fatty-acid-CoA thioesterase (hexanoate)
   water + hexanoyl-CoA(4-) => coenzyme A(4-) + hydron + hexanoate  (cytosol)
   Genes: KGIMLKEO_03996
   Rhea 40115

36. fatty-acid-CoA ligase (decanoate transport via vectoral Co-A coupling)
   ATP(4-) [cytosol] + coenzyme A(4-) [cytosol] + decanoate [periplasm] + hydron [periplasm] => adenosine 5'-monophosphate(2-) [cytosol] + decanoyl-CoA(4-) [cytosol] + hydron [cytosol] + diphosphate(3-) [cytosol]
   Genes: KGIMLKEO_00338 or KGIMLKEO_00442

37. fatty-acid-CoA thioesterase (decanoate), EC 3.1.2.2
   decanoyl-CoA(4-) + water => coenzyme A(4-) + decanoate + hydron  (cytosol)
   Genes: KGIMLKEO_03996
   Rhea 40059

38. fatty-acid-CoA ligase (dodecanoate transport via vectoral Co-A coupling)
   ATP(4-) [cytosol] + coenzyme A(4-) [cytosol] + dodecanoate [periplasm] + hydron [periplasm] => adenosine 5'-monophosphate(2-) [cytosol] + lauroyl-CoA(4-) [cytosol] + hydron [cytosol] + diphosphate(3-) [cytosol]
   Genes: KGIMLKEO_00442 or KGIMLKEO_00338

39. fatty-acid-CoA thioesterase (dodecanoate), EC 3.1.2.2
   lauroyl-CoA(4-) + water => coenzyme A(4-) + dodecanoate + hydron  (cytosol)
   Genes: KGIMLKEO_03996
   Rhea 30135

40. fatty-acid-CoA ligase (tetradecanoate transport via vectoral Co-A coupling)
   ATP(4-) [cytosol] + coenzyme A(4-) [cytosol] + hydron [periplasm] + tetradecanoate [periplasm] => adenosine 5'-monophosphate(2-) [cytosol] + hydron [cytosol] + diphosphate(3-) [cytosol] + myristoyl-CoA(4-) [cytosol]
   Genes: KGIMLKEO_00442 or KGIMLKEO_00338

41. fatty-acid-CoA thioesterase (tetradecanoate), EC 3.1.2.2
   water + myristoyl-CoA(4-) => coenzyme A(4-) + hydron + tetradecanoate  (cytosol)
   Genes: KGIMLKEO_03996
   Rhea 40119

42. fatty-acid-CoA ligase (octadecenoate transport via vectoral Co-A coupling)
   ATP(4-) [cytosol] + coenzyme A(4-) [cytosol] + hydron [periplasm] + oleate [periplasm] => adenosine 5'-monophosphate(2-) [cytosol] + hydron [cytosol] + oleoyl-CoA(4-) [cytosol] + diphosphate(3-) [cytosol]
   Genes: KGIMLKEO_00338 or KGIMLKEO_00442

43. fatty-acid-CoA thioesterase (octadecenoate)
   water + oleoyl-CoA(4-) => coenzyme A(4-) + hydron + oleate  (cytosol)
   Genes: KGIMLKEO_03996
   Rhea 40139

44. fatty-acid-CoA ligase (tetradecenoate transport via vectoral Co-A coupling)
   ATP(4-) [cytosol] + coenzyme A(4-) [cytosol] + hydron [periplasm] + myristoleate [periplasm] => adenosine 5'-monophosphate(2-) [cytosol] + hydron [cytosol] + diphosphate(3-) [cytosol] + (9Z)-myristoleoyl-CoA(4-) [cytosol]
   Genes: KGIMLKEO_00442 or KGIMLKEO_00338

45. fatty-acid-CoA thioesterase (tetradecenoate)
   water + (9Z)-myristoleoyl-CoA(4-) => coenzyme A(4-) + hydron + myristoleate  (cytosol)
   Genes: KGIMLKEO_03996
   Rhea 40135

46. fatty-acid-CoA ligase (hexadecenoate transport via vectoral Co-A coupling)
   ATP(4-) [cytosol] + coenzyme A(4-) [cytosol] + hydron [periplasm] + palmitoleate [periplasm] => adenosine 5'-monophosphate(2-) [cytosol] + hydron [cytosol] + palmitoleoyl-CoA(4-) [cytosol] + diphosphate(3-) [cytosol]
   Genes: KGIMLKEO_00338 or KGIMLKEO_00442

47. fatty-acid-CoA thioesterase (hexadecenoate)
   water + palmitoleoyl-CoA(4-) => coenzyme A(4-) + hydron + palmitoleate  (cytosol)
   Genes: KGIMLKEO_03996
   Rhea 40131

48. glutamine-fructose-6-phosphate transaminase, EC 2.6.1.16
   beta-D-fructofuranose 6-phosphate(2-) + L-glutamine => alpha-D-glucosamine 6-phosphate(1-) + L-glutamate(1-)  (cytosol)
   Genes: KGIMLKEO_02818

49. Ethanolamine ammonia-lyase, EC 4.3.1.7
   ethanolaminium(1+) => acetaldehyde + ammonium  (cytosol)
   Genes: KGIMLKEO_01441 and KGIMLKEO_01440
   Rhea 15313

50. myo-inositol 1-phosphatase, EC 3.1.3.25
   water + 1D-myo-inositol 1-phosphate(2-) => myo-inositol + hydrogenphosphate  (cytosol)
   Genes: KGIMLKEO_01537
   Rhea 27670

51. undecaprenyl-diphosphatase
   water + ditrans,polycis-undecaprenyl diphosphate(3-) => hydron + hydrogenphosphate + ditrans,polycis-undecaprenyl phosphate(2-)  (cytosol)
   Genes: KGIMLKEO_04428 or KGIMLKEO_00976 or KGIMLKEO_02083
   Rhea 28094

52. undecaprenyl-diphosphatase (periplasm)
   water + ditrans,polycis-undecaprenyl diphosphate(3-) => hydron + hydrogenphosphate + ditrans,polycis-undecaprenyl phosphate(2-)  (periplasm)
   Genes: KGIMLKEO_00976 or KGIMLKEO_02083 or KGIMLKEO_04428
   Rhea 28094

53. 5-keto-4-deoxyuronate isomerase
   5-dehydro-4-deoxy-D-glucuronate => 3-deoxy-D-glycero-hexo-2,5-diulosonate  (cytosol)
   Genes: KGIMLKEO_01834
   Rhea 23896

54. UDPgalactopyranose mutase, EC 5.4.99.9
   UDP-alpha-D-galactose(2-) => UDP-alpha-D-galactofuranose(2-)  (cytosol)
   Genes: GAP
   Rhea 24132

Subsystem: Cell Envelope Biosynthesis